# Starch and sucrose metabolism - Cronobacter sakazakii ATCC BAA-894
KEGG pathway esa00500
Organism: Cronobacter sakazakii ATCC BAA-894 (Prokaryotes > Bacteria > Enterobacteria > Cronobacter)
The steps and any description are KEGG's general ones. This genome's genes are matched to them by orthology.
Class: Metabolism > Carbohydrate metabolism

[Trehalose biosynthesis, D-glucose-1P => trehalose (module M00565, complete in this genome)]
1. D-Glucose 1-phosphate => ADP-glucose. ATP + D-Glucose 1-phosphate <=> Diphosphate + ADP-glucose (R00948, EC 2.7.7.27). Catalysed by glucose-1-phosphate adenylyltransferase: ESA_04311.
2. ADP-glucose => Amylose. ADP-glucose + Amylose <=> ADP + Amylose (R02421, EC 2.4.1.21). Catalysed by starch synthase: ESA_04312.
3. Amylose <=> Starch (R02110, EC 2.4.1.18). Catalysed by 1,4-alpha-glucan branching enzyme: ESA_04309.
4. Starch => Maltodextrin. Starch + n H2O <=> (n+1) Maltodextrin (R11261, EC 3.2.1.68). Catalysed by isoamylase: ESA_pESA3p05540.
5. Maltodextrin <=> 1-alpha-D-[(1->4)-alpha-D-Glucosyl](n-1)-alpha-D-glucopyranoside (R01824, EC 5.4.99.15). Catalysed by (1->4)-alpha-D-glucan 1-alpha-D-glucosylmutase: ESA_pESA3p05541.
6. 1-alpha-D-[(1->4)-alpha-D-Glucosyl](n-1)-alpha-D-glucopyranoside => alpha,alpha-Trehalose. 1-alpha-D-[(1->4)-alpha-D-Glucosyl](n-1)-alpha-D-glucopyranoside + H2O <=> alpha,alpha-Trehalose + Maltodextrin (R11256, EC 3.2.1.141). Catalysed by maltooligosyltrehalose trehalohydrolase: ESA_pESA3p05542.

[Glycogen degradation, glycogen => glucose-6P (module M00855, complete in this genome)]
1. Starch => D-Glucose 1-phosphate. Starch + Orthophosphate <=> Amylose + D-Glucose 1-phosphate (R02111, EC 2.4.1.1). Catalysed by glycogen phosphorylase: ESA_04321, ESA_04313; 4-alpha-glucanotransferase: ESA_04322; glycogen debranching enzyme: ESA_04310.
2. D-Glucose 1-phosphate <=> D-Glucose 6-phosphate (R08639, EC 5.4.2.2). Catalysed by phosphoglucomutase: ESA_02648.

[Further reactions]
  D-Glucose 1-phosphate => UDP-glucose. UTP + D-Glucose 1-phosphate <=> Diphosphate + UDP-glucose (R00289, EC 2.7.7.9). Catalysed by UTP--glucose-1-phosphate uridylyltransferase: ESA_01177, ESA_01533.
  D-Glucose => D-Glucose 6-phosphate. ATP + D-Glucose <=> ADP + D-Glucose 6-phosphate (R00299, EC 2.7.1.2). Catalysed by glucokinase: ESA_00852.
  alpha,alpha-Trehalose => D-Glucose. alpha,alpha-Trehalose + H2O <=> 2 D-Glucose (R00010, EC 3.2.1.28). Catalysed by alpha,alpha-trehalase: ESA_01826, ESA_01479.
  beta-D-Glucose 1-phosphate <=> D-Glucose 6-phosphate (R11310, EC 5.4.2.6). Catalysed by beta-phosphoglucomutase: ESA_01649.
  D-Glucose 6-phosphate <=> D-Fructose 6-phosphate (R00771, EC 5.3.1.9). Catalysed by glucose-6-phosphate isomerase: ESA_00069.
  UDP-glucose + D-Glucose 6-phosphate => alpha,alpha'-Trehalose 6-phosphate. UDP-glucose + alpha-D-Glucose 6-phosphate <=> UDP + alpha,alpha'-Trehalose 6-phosphate (R02737, EC 2.4.1.15). Catalysed by trehalose 6-phosphate synthase: ESA_01335.
  alpha,alpha'-Trehalose 6-phosphate => D-Glucose + D-Glucose 6-phosphate. H2O + alpha,alpha'-Trehalose 6-phosphate <=> D-Glucose + D-Glucose 6-phosphate (R00837, EC 3.2.1.122, 3.2.1.93). Catalysed by trehalose-6-phosphate hydrolase: ESA_00263; maltose-6'-phosphate glucosidase: ESA_03956, ESA_00735.
  alpha,alpha'-Trehalose 6-phosphate => alpha,alpha-Trehalose. alpha,alpha'-Trehalose 6-phosphate + H2O <=> alpha,alpha-Trehalose + Orthophosphate (R02778, EC 3.1.3.12). Catalysed by trehalose 6-phosphate phosphatase: ESA_01334.
  alpha,alpha-Trehalose => alpha,alpha'-Trehalose 6-phosphate. alpha,alpha-Trehalose + Protein N(pi)-phospho-L-histidine <=> alpha,alpha'-Trehalose 6-phosphate + Protein histidine (R02780, EC 2.7.1.201). Catalysed by sugar PTS system EIIA component: ESA_00828; trehalose PTS system EIIBC or EIIBCA component: ESA_00264.
  Cellobiose => D-Glucose. Cellobiose + H2O <=> 2 D-Glucose (R00306, EC 3.2.1.21). Catalysed by beta-glucosidase: ESA_01107.
  Cellobiose => 6-Phospho-beta-D-glucosyl-(1,4)-D-glucose. Protein N(pi)-phospho-L-histidine + Cellobiose <=> Protein histidine + 6-Phospho-beta-D-glucosyl-(1,4)-D-glucose (R11172, EC 2.7.1.205). Catalysed by cellobiose PTS system EIIA component: ESA_03686, ESA_00286; cellobiose PTS system EIIB component: ESA_00288, ESA_00467, ESA_03685; cellobiose PTS system EIIC component: ESA_03388, ESA_00287, ESA_00465, ESA_02109, ESA_02023.
  6-Phospho-beta-D-glucosyl-(1,4)-D-glucose => D-Glucose 6-phosphate + D-Glucose. 6-Phospho-beta-D-glucosyl-(1,4)-D-glucose + H2O <=> D-Glucose + D-Glucose 6-phosphate (R00839, EC 3.2.1.86). Catalysed by 6-phospho-beta-glucosidase: ESA_02108; 6-phospho-beta-glucosidase: ESA_03407, ESA_00429, ESA_02024, ESA_02546, ESA_00466, ESA_02547.
  Cellodextrin => Cellobiose + D-Glucose. Cellodextrin + (n-2) H2O <=> (n-2) D-Glucose + Cellobiose (R02887, EC 3.2.1.21). Catalysed by beta-glucosidase: ESA_01107.
  Starch <=> Dextrin + Maltose (R02112, EC 3.2.1.1). Catalysed by alpha-amylase: ESA_04156; maltose alpha-D-glucosyltransferase / alpha-amylase: ESA_01888.
  Maltose => D-Glucose. Maltose + H2O <=> 2 D-Glucose (R00028, EC 3.2.1.20). Catalysed by alpha-glucosidase: ESA_02513, ESA_02709, ESA_02901.
  Maltose <=> alpha,alpha-Trehalose (R01557, EC 5.4.99.16). Catalysed by maltose alpha-D-glucosyltransferase / alpha-amylase: ESA_01888.
  Maltose => Maltose 6'-phosphate. Protein N(pi)-phospho-L-histidine + Maltose <=> Protein histidine + Maltose 6'-phosphate (R04111, EC 2.7.1.208). Catalysed by alpha-glucoside PTS system EIICB component: ESA_03957; sugar PTS system EIIA component: ESA_00828; maltose/glucose PTS system EIICB component: ESA_00528, ESA_00736, ESA_01978.
  Maltose 6'-phosphate => D-Glucose + D-Glucose 6-phosphate. H2O + Maltose 6'-phosphate <=> D-Glucose + D-Glucose 6-phosphate (R00838, EC 3.2.1.122). Catalysed by maltose-6'-phosphate glucosidase: ESA_03956, ESA_00735.
  Maltose => D-Glucose + Amylose. Amylose + n D-Glucose <=> n Maltose (R05196, EC 2.4.1.25). Catalysed by 4-alpha-glucanotransferase: ESA_04322.
  Maltodextrin => Maltose. Maltodextrin + H2O <=> Maltose (R11262, EC 3.2.1.1). Catalysed by alpha-amylase: ESA_04156; maltose alpha-D-glucosyltransferase / alpha-amylase: ESA_01888.
  Sucrose => D-Glucose + D-Fructose. Sucrose + H2O <=> D-Fructose + D-Glucose (R00801, EC 3.2.1.20, 3.2.1.26). Catalysed by alpha-glucosidase: ESA_02513, ESA_02709, ESA_02901; beta-fructofuranosidase: ESA_03528.
  D-Fructose => D-Fructose 6-phosphate. ATP + D-Fructose <=> ADP + D-Fructose 6-phosphate (R00760, EC 2.7.1.4). Catalysed by fructokinase: ESA_02908, ESA_03525.
  Sucrose => Sucrose 6-phosphate. Sucrose + Protein N(pi)-phospho-L-histidine <=> Sucrose 6-phosphate + Protein histidine (R00811, EC 2.7.1.211). Catalysed by sucrose PTS system EIIBCA or EIIBC component: ESA_03527, ESA_00700.
  Sucrose 6-phosphate => D-Fructose + D-Glucose 6-phosphate. Sucrose 6-phosphate + H2O <=> D-Fructose + D-Glucose 6-phosphate (R03921, EC 3.2.1.26). Catalysed by beta-fructofuranosidase: ESA_03528.
  UDP-glucose => Cellulose. UDP-glucose + Cellulose <=> UDP + Cellulose (R02889, EC 2.4.1.12). Catalysed by cellulose synthase (UDP-forming): ESA_04204.
  beta-D-Glucoside => D-Glucose. beta-D-Glucoside + H2O <=> D-Glucose + ROH (R03527, EC 3.2.1.21). Catalysed by beta-glucosidase: ESA_01107.

[Modules complete in this genome]
  Trehalose biosynthesis, D-glucose-1P => trehalose (M00565)
  Glycogen degradation, glycogen => glucose-6P (M00855)
  Glycogen biosynthesis, glucose-1P => glycogen/starch (M00854)
